SRR9220470.asm1 (Gibbons-Lab/2021_microbiome_course_data): Glyoxylate and dicarboxylate metabolism
Organism: an organism or community that the file does not name
4 reactions and 3 genes.
The model file names no subsystems; reactions are grouped by the subsystem or pathway that their identifiers have in BiGG, VMH, KEGG or MetaCyc, so a group may be only a fragment of its pathway.

1. 2-dehydro-3-deoxy-phosphogluconate aldolase, EC 4.1.3.16, 4.1.3.42
   4 Hydroxy 2 oxoglutarate <=> Glyoxylate + Pyruvate  (cytosol)

2. Glyoxylate oxidase
   Glyoxylate + H2O + NAD+ => 2 H+ + NADH + Oxalate  (cytosol)
   Genes: k141_13_145

3. Serine-glyoxilate aminotransferase, EC 2.6.1.45
   Glyoxylate + L-Serine <=> Glycine + Hydroxypyruvate  (cytosol)

4. (3R)-3-Hydroxybutanoyl-CoA hydro-lyase, EC 4.2.1.55
   (R)-3-Hydroxybutyryl-CoA <=> Crotonoyl-CoA + H2O  (cytosol)
   Genes: k141_15_251 or k141_15_252

Genes: k141_13_145, k141_15_251, k141_15_252